One subsystem of AUG15_reduced_model_CF_ZeLa_P2_Bio146 (LewisLabUCSD/iCHO3K), a genome-scale metabolic model of an organism or community that the file does not name: 19 reactions and 7 genes.

reaction | equation | compartment | EC | gene rule | PMID
Sulfide:quinone oxidoreductase, mitochondrial | 2 H+ + ubiquinone-10 + reduced glutathione + hydrosulfide -> ubiquinol-10 + s-sulfanylglutathione | mitochondrion | - | Sqor | -
Sulfide:quinone oxidoreductase, mitochondrial | ubiquinone-10 + hydrosulfide + hydrogen cyanide -> ubiquinol-10 + thiocyanate | mitochondrion | - | Sqor | -
3,4 Hydroxyphenyl lactate formation | H+ + NADH + 3-(4-hydroxyphenyl)pyruvate -> NAD+ + 3 4 hydroxyphenyl lactate c9h9o4 | mitochondrion | 1.1.1.222, 1.1.1.237 | Mdh2 | -
4-hydroxycinnamate formation | 3 4 hydroxyphenyl lactate c9h9o4 -> h2o + 4-Coumarate | mitochondrion | 4.2.1.- | - | -
p-coumaroyl-CoA formation | CoA + atp c10h12n5o13p3 + 4-Coumarate -> amp c10h12n5o7p + diphosphate + p coumaroyl coa c30h38n7o18p3s1 | mitochondrion | 6.2.1.12 | - | -
4-hydroxybenzoyl-CoA formation | h2o + CoA + NAD+ + p coumaroyl coa c30h38n7o18p3s1 -> acetyl-coa + H+ + NADH + 4 hydroxybenoyl coa c28h36n7o18p3s | mitochondrion | - | - | -
4-hydroxybenzoate formation | h2o + 4 hydroxybenoyl coa c28h36n7o18p3s -> CoA + H+ + 4-hydroxybenzoate | mitochondrion | 3.1.2.23 | - | -
Hydroxybenzoate Decaprenyltransferase | all trans decaprenyl diphosphate + 4-hydroxybenzoate -> diphosphate + 3-decaprenyl-4-hydroxybenzoate | mitochondrion | 2.5.1.39 | Coq2 | -
Hydroxylation of 3-Decaprenyl-4-hydroxybenzoate (NADPH) | H+ + o2 + NADPH + 3-decaprenyl-4-hydroxybenzoate -> h2o + NADP+ + 3-decaprenyl-4,5-dihdydroxybenzoate | mitochondrion | - | Coq6 | -
dihydroxydecaprenylbenzoate methyltransferase | s-adenosyl-l-methionine + 3-decaprenyl-4,5-dihdydroxybenzoate -> H+ + s-adenosyl-l-homocysteine + 3-decaprenyl-4-hydroxy-5-methoxybenzoate | mitochondrion | - | Coq3 | -
3-Decaprenyl-4-hydroxy-5-methoxybenzoate decarboxylation | H+ + 3-decaprenyl-4-hydroxy-5-methoxybenzoate -> co2 + 2-decaprenyl-6-methoxyphenol | mitochondrion | 4.1.1 | - | -
Ubiquinone biosynthesis monooxgenase COQ6 | o2 + 2-decaprenyl-6-methoxyphenol -> h2o + 2-decaprenyl-6-methoxy-1,4-benzoquinone | mitochondrion | - | Coq6 | -
Ubiquinone biosynthesis methyltransferase COQ5 | s-adenosyl-l-methionine + 2-decaprenyl-6-methoxy-1,4-benzoquinone -> H+ + s-adenosyl-l-homocysteine + 2-decaprenyl-3-methyl-6-methoxy-1,4-benzoquinone | mitochondrion | - | Coq5 | -
Ubiquinone biosynthesis COQ7 | H+ + o2 + NADPH + 2-decaprenyl-3-methyl-6-methoxy-1,4-benzoquinone -> h2o + NADP+ + 2-decaprenyl-3-methyl-5-hydroxy-6-methoxy-1,4-benzoquinone | mitochondrion | - | Coq7 | -
methyltransferase COQ3 | s-adenosyl-l-methionine + 2-decaprenyl-3-methyl-5-hydroxy-6-methoxy-1,4-benzoquinone -> H+ + ubiquinone-10 + s-adenosyl-l-homocysteine | mitochondrion | - | Coq3 | -
HMR 6907 | 3 H+ + o2 + NADPH + 2-decaprenyl-6-methoxyphenol -> h2o + NADP+ + 2-methoxy-6-all trans-decaprenyl-2-methoxy-1,4-benzoquinol | mitochondrion | - | Coq6 | -
2-Methoxy-6-Polyprenyl-1, 4-Benzoquinol Methylase | s-adenosyl-l-methionine + 2-methoxy-6-all trans-decaprenyl-2-methoxy-1,4-benzoquinol -> H+ + s-adenosyl-l-homocysteine + 6-methoxy-3-methyl-2-all-trans-decaprenyl-1,4-benzoquinol | mitochondrion | - | Coq5 | -
HMR 6909 | H+ + o2 + NADPH + 6-methoxy-3-methyl-2-all-trans-decaprenyl-1,4-benzoquinol -> h2o + NADP+ + 3-demethylubiquinol-10 | mitochondrion | - | Coq7 | -
3-Demethylubiquinol 3-O-Methyltransferase | s-adenosyl-l-methionine + 3-demethylubiquinol-10 -> 3 H+ + ubiquinol-10 + s-adenosyl-l-homocysteine | mitochondrion | - | Coq3 | -

Subsystem: UBIQUINONE AND OTHER TERPENOID-QUINONE SYNTHESIS